One subsystem of GCA_001025215.1 (dienerlab/2026_strain_course), a genome-scale metabolic model of an organism or community that the file does not name: 43 reactions and 2 genes.

reaction | equation | compartment | EC | gene rule | PMID
2,5-dioxopentanoate:NADP+ 5-oxidoreductase | H2O + NADP + 2,5-Dioxopentanoate ⇌ 2 H+ + NADPH + 2-Oxoglutarate | cytosol | 1.2.1.3 | AP012330_1_324 | -
Acetaldehyde:NAD+ oxidoreductase | H2O + NAD + Acetaldehyde → 2 H+ + NADH + Acetate | cytosol | 1.2.1.3 | AP012330_1_324 | -
3-aminopropanal:NAD+ oxidoreductase | 2 H+ + NADH + beta-Alanine ⇌ H2O + NAD + 3-Aminopropanal | cytosol | 1.2.1.3 | AP012330_1_324 | -
D-Glyceraldehyde:NAD+ oxidoreductase | H2O + NAD + D-Glyceraldehyde → 2 H+ + NADH + Glycerate | cytosol | 1.2.1.3 | AP012330_1_324 | -
4-Aminobutyraldehyde:NAD+ oxidoreductase | H2O + NADP + 4-Aminobutanal → 2 H+ + NADPH + GABA | cytosol | 1.2.1.3 | AP012330_1_324 | -
Tryptamine:oxygen oxidoreductase(deaminating)(flavin-containing) | H2O + O2 + Tryptamine → NH3 + H2O2 + Indoleacetaldehyde | cytosol | 1.4.3.4 | AP012330_1_161 | -
Indole-3-acetaldehyde:NAD+ oxidoreductase | H2O + NAD + Indoleacetaldehyde ⇌ 2 H+ + NADH + Indoleacetate | cytosol | 1.2.1.3 | AP012330_1_324 | -
Tyramine:oxygen oxidoreductase(deaminating)(flavin-containing) | H2O + O2 + Tyramine → NH3 + H2O2 + 4-Hydroxyphenylacetaldehyde | cytosol | 1.4.3.4 | AP012330_1_161 | -
Aminoacetone:oxygen oxidoreductase(deaminating)(flavin-containing) | H2O + O2 + Aminoacetone → NH3 + H2O2 + 2-Oxopropanal | cytosol | 1.4.3.4 | AP012330_1_161 | -
ALDEHYDE DEHYDROGENASE | H2O + NAD + 2-Oxopropanal → 2 H+ + Pyruvate + NADH | cytosol | 1.2.1.3 | AP012330_1_324 | -
4-[(1R)-2-Amino-1-hydroxyethyl]-1,2-benzenediol:oxygen oxidoreductase(deaminating)(flavin-containing) | H2O + O2 + Arterenol → NH3 + H2O2 + 3,4-Dihydroxymandelaldehyde | cytosol | 1.4.3.4 | AP012330_1_161 | -
3,4-Dihydroxymandelaldehyde:NAD+ oxidoreductase | H2O + NAD + 3,4-Dihydroxymandelaldehyde ⇌ 2 H+ + NADH + Dihydroxymandelic acid | cytosol | 1.2.1.3 | AP012330_1_324 | -
4-aminobutanal:NAD+ 1-oxidoreductase | H2O + NAD + 4-Aminobutanal → 2 H+ + NADH + GABA | cytosol | 1.2.1.3 | AP012330_1_324 | -
Phenethylamine:oxygen oxidoreductase (deaminating) | H2O + O2 + Phenethylamine → NH3 + H2O2 + alpha-Tolualdehyde | cytosol | 1.4.3.4 | AP012330_1_161 | -
5-Hydroxytryptamine:oxygen oxidoreductase(deaminating)(flavin-containing) | H2O + O2 + Serotonin → NH3 + H2O2 + 5-Hydroxyindoleacetaldehyde | cytosol | 1.4.3.4 | AP012330_1_161 | -
5-Hydroxyindoleacetaldehyde:NAD+ oxidoreductase | H2O + NAD + 5-Hydroxyindoleacetaldehyde ⇌ 2 H+ + NADH + 5-Hydroxyindoleacetate | cytosol | 1.2.1.3 | AP012330_1_324 | -
4-[(1R)-1-Hydroxy-2-(methylamino)ethyl]-1,2-benzenediol:oxygen oxidoreductase(deaminating)(flavin-containing) | H2O + O2 + L-Adrenaline → H2O2 + Methanamine + 3,4-Dihydroxymandelaldehyde | cytosol | 1.4.3.4 | AP012330_1_161 | -
2-Propyn-1-al:NAD+ oxidoreductase | H2O + NAD + 2-Propyn-1-al ⇌ 2 H+ + NADH + Propynoate | cytosol | 1.2.1.3 | AP012330_1_324 | -
D-Glucuronolactone:NAD+ oxidoreductase | 2 H2O + NAD + Glucurone → 3 H+ + NADH + D-Glucarate | cytosol | 1.2.1.3 | AP012330_1_324 | -
4-Trimethylammoniobutanal:NAD+ 1-oxidoreductase | H2O + NAD + 4-Trimethylammoniobutanal ⇌ 2 H+ + NADH + gamma-butyrobetaine | cytosol | 1.2.1.3 | AP012330_1_324 | -
(S)-Methylmalonate semialdehyde:NAD+ oxidoreductase | H2O + NAD + 3-Oxo-2-methylpropanoate ⇌ 2 H+ + NADH + Methylmalonate | cytosol | 1.2.1.3 | AP012330_1_324 | -
N-Acetylputrescine:oxygen oxidoreductase(deaminating)(flavin-containing) | H2O + O2 + N-Acetylputrescine → NH3 + H2O2 + N4-Acetylaminobutanal | cytosol | 1.4.3.4 | AP012330_1_161 | -
N4-Acetylaminobutanal:NAD+ oxidoreductase | H2O + NAD + N4-Acetylaminobutanal ⇌ 2 H+ + NADH + 4-Acetamidobutanoate | cytosol | 1.2.1.3 | AP012330_1_324 | -
Imidazole acetaldehyde:NAD+ oxidoreductase | H2O + NAD + Imidazole acetaldehyde ⇌ 2 H+ + NADH + 4-Imidazoleacetate | cytosol | 1.2.1.3 | AP012330_1_324 | -
4-(2-Aminoethyl)-1,2-benzenediol:oxygen oxidoreductase(deaminating)(flavin-containing) | H2O + O2 + Dopamine → NH3 + H2O2 + Protocatechuatealdehyde | cytosol | 1.4.3.4 | AP012330_1_161 | -
3,4-Dihydroxyphenylacetaldehyde:NAD+ oxidoreductase | H2O + NAD + Protocatechuatealdehyde ⇌ 2 H+ + NADH + Homoprotocatechuate | cytosol | 1.2.1.3 | AP012330_1_324 | -
3alpha,7alpha-Dihydroxy-5beta-cholestan-26-al:NAD+ oxidoreductase | H2O + NAD + 3alpha,7alpha-Dihydroxy-5beta-cholestan-26-al ⇌ 2 H+ + NADH + 3alpha,7alpha-Dihydroxy-5beta-cholestanate | cytosol | 1.2.1.3 | AP012330_1_324 | -
N-Methylhistamine:oxygen oxidoreductase (deaminating) (copper-containing) | H2O + O2 + 3-Methylhistamine → NH3 + H2O2 + Methylimidazoleacetaldehyde | cytosol | 1.4.3.4 | AP012330_1_161 | -
3-Methoxytyramine:oxygen oxidoreductase (deaminating) (copper-containing) | H2O + O2 + 3-Methoxytyramine → NH3 + H2O2 + 3-Methoxy-4-hydroxyphenylacetaldehyde | cytosol | 1.4.3.4 | AP012330_1_161 | -
L-Normetanephrine:oxygen oxidoreductase (deaminating) (copper-containing) | H2O + O2 + L-Normetanephrine → NH3 + H2O2 + 3-Methoxy-4-hydroxyphenylglycolaldehyde | cytosol | 1.4.3.4 | AP012330_1_161 | -
3-Methoxy-4-hydroxyphenylglycolaldehyde:NAD+ oxidoreductase | H2O + NAD + 3-Methoxy-4-hydroxyphenylglycolaldehyde ⇌ 2 H+ + NADH + Vanillylmandelic acid | cytosol | 1.2.1.3 | AP012330_1_324 | -
L-Metanephrine:oxygen oxidoreductase (deaminating) (flavin-containing) | H2O + O2 + L-Metanephrine → H2O2 + Methanamine + 3-Methoxy-4-hydroxyphenylglycolaldehyde | cytosol | 1.4.3.4 | AP012330_1_161 | -
3-Hydroxykynurenamine:oxygen oxidoreductase(deaminating)(flavin-containing) | O2 + 3-Hydroxykynurenamine → NH3 + H2O2 + Quinoline-4,8-diol | cytosol | 1.4.3.4 | AP012330_1_161 | -
5-Hydroxykynurenamine:oxygen oxidoreductase(deaminating)(flavin-containing) | O2 + 5-Hydroxykynurenamine → NH3 + H2O2 + Quinoline-4,6-diol | cytosol | 1.4.3.4 | AP012330_1_161 | -
Chloroacetaldehyde:NAD+ oxidoreductase | H2O + NAD + 2-Chloroethanal ⇌ 2 H+ + NADH + Chloroacetic acid | cytosol | 1.2.1.3 | AP012330_1_324 | -
Aldehyde:NAD+ oxidoreductase | H2O + NAD + Perillaldehyde ⇌ 2 H+ + NADH + Perillic acid | cytosol | 1.2.1.3 | AP012330_1_324 | -
1-octanal dehydrogenase (NAD+) | H2O + NAD + octanal ⇌ 2 H+ + NADH + octanoate | cytosol | 1.2.1.3 | AP012330_1_324 | -
fatty aldehyde dehydrogenase | H2O + NAD + 1-Octanal ⇌ 2 H+ + NADH + octanoate | cytosol | 1.2.1.3 | AP012330_1_324 | -
didemethylcitalopram:oxygen oxidoreductase(deaminating)(flavin-containing) | H2O + O2 + Didemethylcitalopram → NH3 + H2O2 + Citalopram aldehyde | cytosol | 1.4.3.4 | AP012330_1_161 | -
Citalopram:oxygen oxidoreductase(deaminating)(flavin-containing) | H2O + O2 + Citalopram → H2O2 + Citalopram aldehyde + (CH3)2NH | cytosol | 1.4.3.4 | AP012330_1_161 | -
Demethylcitalopram:oxygen oxidoreductase(deaminating)(flavin-containing) | H2O + O2 + Demethylcitalopram → H2O2 + Methanamine + Citalopram aldehyde | cytosol | 1.4.3.4 | AP012330_1_161 | -
aldehyde dehydrogenase, putative / antiquitin, putative | H2O + NADP + Acetaldehyde → 2 H+ + NADPH + Acetate | cytosol | 1.2.1.3 | AP012330_1_324 | -
3-Butyn-1-al:NAD+ oxidoreductase | H2O + NAD + 3-Butyn-1-al ⇌ 2 H+ + NADH + 3-Butynoate | cytosol | 1.2.1.3 | AP012330_1_324 | -

Genes: AP012330_1_324, AP012330_1_161

Subsystem: aromatic biogenic amine degradation (bacteria)